Roseibacterium-elongatum (paromita98/RECONSTRUCTION-OF-GENOME-SCALE-METABOLIC-MODEL): 1,4-dichlorobenzene degradation
Organism: Roseicyclus elongatus
7 reactions and 6 genes.

- H+ + NADH + Maleylacetate => NAD + 3-Oxoadipate in the cytosol. 3-oxoadipate:NAD+ oxidoreductase (EC 1.3.1.32), encoded by NZ_CP004372_1_1262262_1260847 or NZ_CP004372_1_1632638_1631514 or NZ_CP004372_1_2198498_2197077 or NZ_CP004372_1_3537424_3536006 or NZ_CP004372_1_561563_560139 or NZ_CP004372_1_776110_774680. KEGG R02988; MetaNetX MNXR107871.
- H+ + NADPH + Maleylacetate => NADP + 3-Oxoadipate in the cytosol. 3-oxoadipate:NADP+ oxidoreductase (EC 1.3.1.32), encoded by NZ_CP004372_1_1262262_1260847 or NZ_CP004372_1_1632638_1631514 or NZ_CP004372_1_2198498_2197077 or NZ_CP004372_1_3537424_3536006 or NZ_CP004372_1_561563_560139 or NZ_CP004372_1_776110_774680. KEGG R02989; MetaNetX MNXR107872.
- H+ + O2 + NADH + Trichlorobenzene A => NAD + 3,4,6-Trichloro-cis-1,2-dihydroxycyclohexa-3,5-diene in the cytosol. rxn04646 (EC 1.14.12.26), no gene assigned. KEGG R06831; MetaNetX MNXR110576.
- H+ + O2 + NADH + Chlorobenzene => NAD + 3-Chloro-cis-1,2-dihydroxycyclohexa-3,5-diene in the cytosol. rxn04671 (EC 1.14.12.26), no gene assigned. KEGG R06856; MetaNetX MNXR110595.
- H+ + NADH + 5-Methylmaleylacetate => NAD + 2-Methyl-3-oxoadipate in the cytosol. maleylacetate reductase (EC 1.3.1.32), encoded by NZ_CP004372_1_1262262_1260847 or NZ_CP004372_1_1632638_1631514 or NZ_CP004372_1_2198498_2197077 or NZ_CP004372_1_3537424_3536006 or NZ_CP004372_1_561563_560139 or NZ_CP004372_1_776110_774680.
- H+ + O2 + NADH + 1,3-Dichlorobenzene => NAD + (1R,2S)-3,5-dichlorocyclohexa-3,5-diene-1,2-diol in the cytosol. RXN-9853 (EC 1.14.12.26), no gene assigned.
- H+ + O2 + NADH + o-Dichlorobenzene => NAD + (1R,2S)-3,4-dichlorocyclohexa-3,5-diene-1,2-diol in the cytosol. RXN-9878 (EC 1.14.12.26), no gene assigned.